One subsystem of Roseibacterium-elongatum (paromita98/RECONSTRUCTION-OF-GENOME-SCALE-METABOLIC-MODEL), a genome-scale metabolic model of Roseicyclus elongatus: 14 reactions and 7 genes.

reaction | equation | compartment | EC | gene rule | PMID
4-hydroxybenzaldehyde:NAD+ oxidoreductase | H2O + NAD + p-Hydroxybenzaldehyde <-> 2 H+ + NADH + 4-Hydroxybenzoate | cytosol | 1.2.1.28 | NZ_CP004372_1_1262286_1260907 or NZ_CP004372_1_2198510_2197071 or NZ_CP004372_1_3537400_3535985 or NZ_CP004372_1_561563_560139 or NZ_CP004372_1_776110_774680 | -
Aromatic alcohol:NAD+ oxidoreductase | NAD + Phenylcarbinol <-> H+ + NADH + Benzaldehyde | cytosol | 1.1.1.90 | - | -
Benzaldehyde:NAD+ oxidoreductase | H2O + NAD + Benzaldehyde <-> 2 H+ + NADH + Benzoate | cytosol | 1.2.1.29 | NZ_CP004372_1_1262286_1260907 or NZ_CP004372_1_2198510_2197071 or NZ_CP004372_1_3537400_3535985 or NZ_CP004372_1_561590_560148 or NZ_CP004372_1_776143_774692 | -
cyclohexanol:NAD+ oxidoreductase | H+ + NADH + Cyclohexanone <-> NAD + Hexalin | cytosol | 1.1.1.90 | - | -
Phenylethylalcohol:NAD+ oxidoreductase | NAD + 2-phenylethanol <-> H+ + NADH + alpha-Tolualdehyde | cytosol | 1.1.1.1 | - | -
4-Hydroxyphenylethanol:NAD+ oxidoreductase | NAD + Tyrosol <-> H+ + NADH + 4-Hydroxyphenylacetaldehyde | cytosol | 1.1.1.1 | - | -
p-Cumic alcohol:NAD+ oxidoreductase | NAD + p-Cumic alcohol <-> H+ + NADH + Cuminaldehyde | cytosol | 1.1.1.90 | - | -
4-Methylbenzyl alcohol:NAD+ oxidoreductase | NAD + 4-Tolylcarbinol <-> H+ + NADH + p-Tolualdehyde | cytosol | 1.1.1.90 | - | -
p-Methylbenzaldehyde:NADP+ oxidoreductase | H2O + NADP + p-Tolualdehyde <-> 2 H+ + NADPH + Toluate | cytosol | 1.2.1.28 | NZ_CP004372_1_1262286_1260907 or NZ_CP004372_1_2198510_2197071 or NZ_CP004372_1_3537400_3535985 | -
Benzyl alcohol dehydrogenase | NAD + 3-methylbenzylalcohol <-> H+ + NADH + m-Tolualdehyde | cytosol | 1.1.1.90 | - | -
rxn03935 | H2O + NADP + m-Tolualdehyde <-> 2 H+ + NADPH + m-toluate | cytosol | 1.2.1.28 | NZ_CP004372_1_1262286_1260907 or NZ_CP004372_1_2198510_2197071 or NZ_CP004372_1_3537400_3535985 | -
rxn03650 | NAD + 2-Methylbenzyl alcohol <-> H+ + NADH + o-Tolualdehyde | cytosol | 1.1.1.90 | - | -
rxn03934 | H2O + NADP + o-Tolualdehyde <-> 2 H+ + NADPH + o-Toluate | cytosol | 1.2.1.28 | NZ_CP004372_1_1262286_1260907 or NZ_CP004372_1_2198510_2197071 or NZ_CP004372_1_3537400_3535985 | -
3-hydroxybenzaldehyde:NAD+ oxidoreductase | H2O + NAD + 3-Hydroxybenzaldehyde <-> 2 H+ + NADH + 3-Hydroxybenzoate | cytosol | 1.2.1.28 | NZ_CP004372_1_1262286_1260907 or NZ_CP004372_1_2198510_2197071 or NZ_CP004372_1_3537400_3535985 or NZ_CP004372_1_561563_560139 or NZ_CP004372_1_776110_774680 | -

Genes: NZ_CP004372_1_1262286_1260907, NZ_CP004372_1_2198510_2197071, NZ_CP004372_1_3537400_3535985, NZ_CP004372_1_561563_560139, NZ_CP004372_1_776110_774680, NZ_CP004372_1_561590_560148, NZ_CP004372_1_776143_774692

Subsystem: salicin biosynthesis